Cardiolipin Biosynthesis CL(a-13:0/i-14:0/i-15:0/a-15:0)[rac] (PW398326)

Organism: Homo sapiens
Category: Metabolic

Summary:
Cardiolipin (CL) is an important component of the inner mitochondrial membrane where it constitutes about 20% of the total lipid composition. It is essential for the optimal function of numerous enzymes that are involved in mitochondrial energy metabolism (Wikipedia). Cardiolipin biosynthesis occurs mainly in the mitochondria, but there also exists an alternative synthesis route for CDP-diacylglycerol that takes place in the endoplasmic reticulum. This second route may supplement this pathway. All membrane-localized enzymes are coloured dark green in the image. First, dihydroxyacetone phosphate (or glycerone phosphate) from glycolysis is used by the cytosolic enzyme glycerol-3-phosphate dehydrogenase [NAD(+)] to synthesize sn-glycerol 3-phosphate. Second, the mitochondrial outer membrane enzyme glycerol-3-phosphate acyltransferase esterifies an acyl-group to the sn-1 position of sn-glycerol 3-phosphate to form 1-acyl-sn-glycerol 3-phosphate (lysophosphatidic acid or LPA). Third, the enzyme 1-acyl-sn-glycerol-3-phosphate acyltransferase converts LPA into phosphatidic acid (PA or 1,2-diacyl-sn-glycerol 3-phosphate) by esterifying an acyl-group to the sn-2 position of the glycerol backbone. PA is then transferred to the inner mitochondrial membrane to continue cardiolipin synthesis. Fourth, magnesium-dependent phosphatidate cytidylyltransferase catalyzes the conversion of PA into CDP-diacylglycerol. Fifth, CDP-diacylglycerol--glycerol-3-phosphate 3-phosphatidyltransferase synthesizes phosphatidylglycerophosphate (PGP). Sixth, phosphatidylglycerophosphatase and protein-tyrosine phosphatase dephosphorylates PGP to form phosphatidylglycerol (PG). Last, cardiolipin synthase catalyzes the synthesis of cardiolipin by transferring a phosphatidyl group from a second CDP-diacylglycerol to PG. It requires a divalent metal cation cofactor.

Reactions among these elements:
1. Dihydroxyacetone phosphate + NADH => Glycerol 3-phosphate + NAD; enzyme: Glycerol-3-phosphate dehydrogenase [NAD(+)], cytoplasmic (GPD1)
2. Anteisotridecanoyl-CoA + Glycerol 3-phosphate => Coenzyme A + LysoPA(a-13:0/0:0); enzyme: Glycerol-3-phosphate acyltransferase (GPAM)
3. LysoPA(a-13:0/0:0) + Isotetradecanoyl-CoA => PA(a-13:0/i-14:0) + Coenzyme A; enzyme: 1-Acyl-sn-glycerol-3-phosphate acyltransferase epsilon (AGPAT5)
4. Cytidine triphosphate + PA(a-13:0/i-14:0) => Pyrophosphate + CDP-DG(a-13:0/i-14:0); enzyme: Phosphatidate cytidylyltransferase 2 (CDS2)
5. CDP-DG(a-13:0/i-14:0) + Glycerol 3-phosphate => PGP(a-13:0/i-14:0) + Cytidine monophosphate; enzyme: CDP-diacylglycerol--glycerol-3-phosphate 3-phosphatidyltransferase, mitochondrial (PGS1)

Proteins:
Glycerol-3-phosphate dehydrogenase [NAD(+)], cytoplasmic (GPD1, P21695); 1-Acyl-sn-glycerol-3-phosphate acyltransferase epsilon (AGPAT5, Q9NUQ2); Phosphatidate cytidylyltransferase 2 (CDS2, O95674); CDP-diacylglycerol--glycerol-3-phosphate 3-phosphatidyltransferase, mitochondrial (PGS1, Q32NB8); Phosphatidylglycerophosphatase and protein-tyrosine phosphatase 1 (PTPMT1, Q8WUK0); Cardiolipin synthase (CRLS1, Q9UJA2); Glycerol-3-phosphate acyltransferase

Genes in the diagram:
GPAM

Metabolites:
Anteisotridecanoyl-CoA; CDP-DG(a-13:0/i-14:0); CDP-DG(i-15:0/a-15:0); Coenzyme A; Cytidine monophosphate; Cytidine triphosphate; Dihydroxyacetone phosphate; Glycerol 3-phosphate; Hydrogen Ion; Isotetradecanoyl-CoA; LysoPA(a-13:0/0:0); NAD; NADH; PA(a-13:0/i-14:0); PG(16:0/16:0); PGP(a-13:0/i-14:0); Phosphate; Pyrophosphate; Water

References:
PMID 16678169, PMID 21173190, PMID 22409430, PMID 16460752